Transport, periplasmatic in Escherichia coli O104 H4 str 11 02092 (part 3 of 6)
Subsystem of AGORA2 Escherichia coli O104 H4 str 11 02092, a genome-scale metabolic model of Escherichia coli O104 H4 str 11 02092, version 2.01. It holds 1159 reactions.

- cerivastatin-M23-glucuronide [extracellular space] <=> cerivastatin-M23-glucuronide [periplasm]. cerivastatin-M23-glucuronide diffusion extracellular to periplasm, no gene assigned.
- cerivastatin-M23-glucuronide [periplasm] + proton [periplasm] => cerivastatin-M23-glucuronide [cytosol] + proton [cytosol]. Glucuronate transport in via proton symport cerivastatin-M23-glucuronide, periplasmatic, no gene assigned.
- Cyanate [extracellular space] <=> Cyanate [periplasm]. Cyanate diffusion extracellular to periplasm, no gene assigned.
- Cyanate [periplasm] + proton [periplasm] => Cyanate [cytosol] + proton [cytosol]. Cyanate transport via proton symport, periplasmatic, no gene assigned.
- Cytidine [extracellular space] <=> Cytidine [periplasm]. Cytidine diffusion extracellular to periplasm, no gene assigned.
- Cytidine [periplasm] + proton [periplasm] => Cytidine [cytosol] + proton [cytosol]. cytidine transport in via proton symport, periplasmatic, no gene assigned.
- Cytidine [periplasm] + Sodium [periplasm] => Cytidine [cytosol] + Sodium [cytosol]. Cytidine Transport in via Sodium Symport, periplasmatic, no gene assigned.
- Clonazepam [extracellular space] <=> Clonazepam [periplasm]. Clonazepam diffusion extracellular to periplasm, no gene assigned.
- Deaminated Amiodarone Glucuronide (M14) [extracellular space] <=> Deaminated Amiodarone Glucuronide (M14) [periplasm]. Deaminated Amiodarone Glucuronide (M14) diffusion extracellular to periplasm, no gene assigned.
- Deaminated Amiodarone Glucuronide (M14) [periplasm] + proton [periplasm] => Deaminated Amiodarone Glucuronide (M14) [cytosol] + proton [cytosol]. Glucuronate transport in via proton symport Deaminated Amiodarone Glucuronide (M14), periplasmatic, no gene assigned.
- Deaminated Amiodarone (M5) [cytosol] => Deaminated Amiodarone (M5) [periplasm]. beta-glucuronidase reaction product export Deaminated Amiodarone (M5), periplasmatic, no gene assigned.
- Deaminated Amiodarone (M5) [extracellular space] <=> Deaminated Amiodarone (M5) [periplasm]. Deaminated Amiodarone (M5) diffusion extracellular to periplasm, no gene assigned.
- 2-deoxyadenosine [extracellular space] <=> 2-deoxyadenosine [periplasm]. 2-deoxyadenosine diffusion extracellular to periplasm, no gene assigned.
- 2-deoxyadenosine [periplasm] + proton [periplasm] <=> 2-deoxyadenosine [cytosol] + proton [cytosol]. deoxyadenosine transport in via proton symport reversible, periplasmatic, no gene assigned.
- Diclofenac Acyl Glucuronide [extracellular space] <=> Diclofenac Acyl Glucuronide [periplasm]. Diclofenac Acyl Glucuronide diffusion extracellular to periplasm, no gene assigned.
- Diclofenac Acyl Glucuronide [periplasm] + proton [periplasm] => Diclofenac Acyl Glucuronide [cytosol] + proton [cytosol]. Glucuronate transport in via proton symport Diclofenac Acyl Glucuronide, periplasmatic, no gene assigned.
- Diclofenac [cytosol] => Diclofenac [periplasm]. beta-glucuronidase reaction product export Diclofenac, periplasmatic, no gene assigned.
- Diclofenac [extracellular space] <=> Diclofenac [periplasm]. Diclofenac diffusion extracellular to periplasm, no gene assigned.
- deoxycholic acid [extracellular space] <=> deoxycholic acid [periplasm]. deoxycholic acid diffusion extracellular to periplasm, no gene assigned.
- Deoxycytidine [extracellular space] <=> Deoxycytidine [periplasm]. Deoxycytidine diffusion extracellular to periplasm, no gene assigned.
- Deoxycytidine [periplasm] + proton [periplasm] <=> Deoxycytidine [cytosol] + proton [cytosol]. deoxycytidine transport in via proton symport reversible, periplasmatic, no gene assigned.
- Di-N-Desethylamiodarone Glucuronide Conjugate (DDEA_Glc) [extracellular space] <=> Di-N-Desethylamiodarone Glucuronide Conjugate (DDEA_Glc) [periplasm]. Di-N-Desethylamiodarone Glucuronide Conjugate (DDEA_Glc)  diffusion extracellular to periplasm, no gene assigned.
- Di-N-Desethylamiodarone Glucuronide Conjugate (DDEA_Glc) [periplasm] + proton [periplasm] => Di-N-Desethylamiodarone Glucuronide Conjugate (DDEA_Glc) [cytosol] + proton [cytosol]. Glucuronate transport in via proton symport Di-N-Desethylamiodarone Glucuronide Conjugate (DDEA_Glc), periplasmatic, no gene assigned.
- Di-N-Desethylamiodarone (DDEA) [cytosol] => Di-N-Desethylamiodarone (DDEA) [periplasm]. beta-glucuronidase reaction product export Di-N-Desethylamiodarone (DDEA), periplasmatic, no gene assigned.
- Di-N-Desethylamiodarone (DDEA) [extracellular space] <=> Di-N-Desethylamiodarone (DDEA) [periplasm]. Di-N-Desethylamiodarone (DDEA)  diffusion extracellular to periplasm, no gene assigned.
- Desmethylastemozole Glucuronide [extracellular space] <=> Desmethylastemozole Glucuronide [periplasm]. Desmethylastemozole Glucuronide diffusion extracellular to periplasm, no gene assigned.
- Desmethylastemozole Glucuronide [periplasm] + proton [periplasm] => Desmethylastemozole Glucuronide [cytosol] + proton [cytosol]. Glucuronate transport in via proton symport Desmethylastemozole Glucuronide, periplasmatic, no gene assigned.
- Desmethylastemizole [cytosol] => Desmethylastemizole [periplasm]. beta-glucuronidase reaction product export Desmethylastemizole, periplasmatic, no gene assigned.
- Desmethylastemizole [extracellular space] <=> Desmethylastemizole [periplasm]. Desmethylastemizole diffusion extracellular to periplasm, no gene assigned.
- Gemcitabine [extracellular space] <=> Gemcitabine [periplasm]. Gemcitabine diffusion extracellular to periplasm, no gene assigned.
- Gemcitabine + Water + proton => 2,2-Difluorodeoxyuridine + Ammonium in the periplasm. Cytidine Deaminase (Gemcitabine), periplasmatic, no gene assigned.
- 2,2-Difluorodeoxyuridine [extracellular space] <=> 2,2-Difluorodeoxyuridine [periplasm]. 2,2-Difluorodeoxyuridine diffusion extracellular to periplasm, no gene assigned.
- glycochenodeoxycholate [extracellular space] <=> glycochenodeoxycholate [periplasm]. glycochenodeoxycholate diffusion extracellular to periplasm, no gene assigned.
- Deoxyguanosine [extracellular space] <=> Deoxyguanosine [periplasm]. Deoxyguanosine diffusion extracellular to periplasm, no gene assigned.
- Deoxyguanosine [periplasm] + proton [periplasm] => Deoxyguanosine [cytosol] + proton [cytosol]. deoxyguanosine transport in via proton symport, periplasmatic, no gene assigned.
- 5,6-Dihydro-5-fluorouracil [extracellular space] <=> 5,6-Dihydro-5-fluorouracil [periplasm]. 5,6-Dihydro-5-fluorouracil diffusion extracellular to periplasm, no gene assigned.
- 5,6-Dihydro-5-fluorouracil [periplasm] <=> 5,6-Dihydro-5-fluorouracil [cytosol]. 5,6-Dihydro 5-Fluoro Uracil Transport via Faciliated Diffusion, periplasmatic, no gene assigned.
- 2,3-dihydroxicinnamic acid [extracellular space] <=> 2,3-dihydroxicinnamic acid [periplasm]. 2,3-dihydroxicinnamic acid diffusion extracellular to periplasm, no gene assigned.
- 2,3-dihydroxicinnamic acid [periplasm] + proton [periplasm] <=> 2,3-dihydroxicinnamic acid [cytosol] + proton [cytosol]. 2,3-dihydroxicinnamic acid transport in via proton symport reversible, periplasmatic, no gene assigned.
- 3-(2,3-Dihydroxyphenyl)propanoate [extracellular space] <=> 3-(2,3-Dihydroxyphenyl)propanoate [periplasm]. 3-(2,3-Dihydroxyphenyl)propanoate diffusion extracellular to periplasm, no gene assigned.
- 3-(2,3-Dihydroxyphenyl)propanoate [periplasm] + proton [periplasm] <=> 3-(2,3-Dihydroxyphenyl)propanoate [cytosol] + proton [cytosol]. 3-(2,3-Dihydroxyphenyl)propanoate transport in via proton symport reversible, periplasmatic, no gene assigned.
- Digoxin 16-Glucuronide [extracellular space] <=> Digoxin 16-Glucuronide [periplasm]. Digoxin 16-Glucuronide diffusion extracellular to periplasm, no gene assigned.
- Digoxin 16-Glucuronide [periplasm] + proton [periplasm] => Digoxin 16-Glucuronide [cytosol] + proton [cytosol]. Glucuronate transport in via proton symport Digoxin 16-Glucuronide, periplasmatic, no gene assigned.
- Digoxin [cytosol] => Digoxin [periplasm]. beta-glucuronidase reaction product export Digoxin, periplasmatic, no gene assigned.
- Digoxin [extracellular space] <=> Digoxin [periplasm]. Digoxin diffusion extracellular to periplasm, no gene assigned.
- Deoxyinosine [extracellular space] <=> Deoxyinosine [periplasm]. Deoxyinosine diffusion extracellular to periplasm, no gene assigned.
- Deoxyinosine [periplasm] + proton [periplasm] => Deoxyinosine [cytosol] + proton [cytosol]. deoxyinosine transport in via proton symport, periplasmatic, no gene assigned.
- Deleobuvir Glucuronide [extracellular space] <=> Deleobuvir Glucuronide [periplasm]. Deleobuvir Glucuronide diffusion extracellular to periplasm, no gene assigned.
- Deleobuvir Glucuronide [periplasm] + proton [periplasm] => Deleobuvir Glucuronide [cytosol] + proton [cytosol]. Glucuronate transport in via proton symport Deleobuvir Glucuronide, periplasmatic, no gene assigned.
- Deleobuvir [cytosol] => Deleobuvir [periplasm]. beta-glucuronidase reaction product export Deleobuvir, periplasmatic, no gene assigned.
- Deleobuvir [extracellular space] <=> Deleobuvir [periplasm]. Deleobuvir diffusion extracellular to periplasm, no gene assigned.
- Dimethylamine [extracellular space] <=> Dimethylamine [periplasm]. Dimethylamine diffusion extracellular to periplasm, no gene assigned.
- Dimethylamine [periplasm] + proton [periplasm] <=> Dimethylamine [cytosol] + proton [cytosol]. Dimethylamine transport via proton symport, reversible, periplasmatic, no gene assigned.
- Dimethyl sulfoxide [extracellular space] <=> Dimethyl sulfoxide [periplasm]. Dimethyl sulfoxide diffusion extracellular to periplasm, no gene assigned.
- Dimethyl sulfide [extracellular space] <=> Dimethyl sulfide [periplasm]. Dimethyl sulfide diffusion extracellular to periplasm, no gene assigned.
- 5-O-Desmethyl Donepezil [cytosol] => 5-O-Desmethyl Donepezil [periplasm]. beta-glucuronidase reaction product export 5-O-Desmethyl Donepezil, periplasmatic, no gene assigned.
- 5-O-Desmethyl Donepezil [extracellular space] <=> 5-O-Desmethyl Donepezil [periplasm]. 5-O-Desmethyl Donepezil diffusion extracellular to periplasm, no gene assigned.
- 6-O-Desmethyldonepezil [cytosol] => 6-O-Desmethyldonepezil [periplasm]. beta-glucuronidase reaction product export 6-O-Desmethyldonepezil, periplasmatic, no gene assigned.
- 6-O-Desmethyldonepezil [extracellular space] <=> 6-O-Desmethyldonepezil [periplasm]. 6-O-Desmethyldonepezil diffusion extracellular to periplasm, no gene assigned.
- Donepezil Metabolite M11 [extracellular space] <=> Donepezil Metabolite M11 [periplasm]. Donepezil Metabolite M11 diffusion extracellular to periplasm, no gene assigned.
- Donepezil Metabolite M11 [periplasm] + proton [periplasm] => Donepezil Metabolite M11 [cytosol] + proton [cytosol]. Glucuronate transport in via proton symport Donepezil Metabolite M11, periplasmatic, no gene assigned.
- Donepezil Metabolite M12 [extracellular space] <=> Donepezil Metabolite M12 [periplasm]. Donepezil Metabolite M12 diffusion extracellular to periplasm, no gene assigned.
- Donepezil Metabolite M12 [periplasm] + proton [periplasm] => Donepezil Metabolite M12 [cytosol] + proton [cytosol]. Glucuronate transport in via proton symport Donepezil Metabolite M12, periplasmatic, no gene assigned.
- Donepezil Metabolite M13 [extracellular space] <=> Donepezil Metabolite M13 [periplasm]. Donepezil Metabolite M13 diffusion extracellular to periplasm, no gene assigned.
- Donepezil Metabolite M13 [periplasm] + proton [periplasm] => Donepezil Metabolite M13 [cytosol] + proton [cytosol]. Glucuronate transport in via proton symport Donepezil Metabolite M13, periplasmatic, no gene assigned.
- Donepezil Metabolite M14 [extracellular space] <=> Donepezil Metabolite M14 [periplasm]. Donepezil Metabolite M14 diffusion extracellular to periplasm, no gene assigned.
- Donepezil Metabolite M14 [periplasm] + proton [periplasm] => Donepezil Metabolite M14 [cytosol] + proton [cytosol]. Glucuronate transport in via proton symport Donepezil Metabolite M14, periplasmatic, no gene assigned.
- Donepezil Metabolite M9 [cytosol] => Donepezil Metabolite M9 [periplasm]. beta-glucuronidase reaction product export Donepezil Metabolite M9, periplasmatic, no gene assigned.
- Donepezil Metabolite M9 [extracellular space] <=> Donepezil Metabolite M9 [periplasm]. Donepezil Metabolite M9 diffusion extracellular to periplasm, no gene assigned.
- Etravarine Dihydroxylated Glucuronide [extracellular space] <=> Etravarine Dihydroxylated Glucuronide [periplasm]. Etravarine Dihydroxylated Glucuronide diffusion extracellular to periplasm, no gene assigned.
- Etravarine Dihydroxylated Glucuronide [periplasm] + proton [periplasm] => Etravarine Dihydroxylated Glucuronide [cytosol] + proton [cytosol]. Glucuronate transport in via proton symport Etravarine Dihydroxylated Glucuronide, periplasmatic, no gene assigned.
- Etravarine Dihydroxylated (M4, M5, M6) [cytosol] => Etravarine Dihydroxylated (M4, M5, M6) [periplasm]. beta-glucuronidase reaction product export Etravarine Dihydroxylated (M4  M5  M6), periplasmatic, no gene assigned.
- Etravarine Dihydroxylated (M4, M5, M6) [extracellular space] <=> Etravarine Dihydroxylated (M4, M5, M6) [periplasm]. Etravarine Dihydroxylated (M4, M5, M6) diffusion extracellular to periplasm, no gene assigned.
- Dihydroxyvoriconazole Glucuronide [extracellular space] <=> Dihydroxyvoriconazole Glucuronide [periplasm]. Dihydroxyvoriconazole Glucuronide diffusion extracellular to periplasm, no gene assigned.
- Dihydroxyvoriconazole Glucuronide [periplasm] + proton [periplasm] => Dihydroxyvoriconazole Glucuronide [cytosol] + proton [cytosol]. Glucuronate transport in via proton symport Dihydroxyvoriconazole Glucuronide, periplasmatic, no gene assigned.
- Dihydroxyvoriconazole [cytosol] => Dihydroxyvoriconazole [periplasm]. beta-glucuronidase reaction product export Dihydroxyvoriconazole, periplasmatic, no gene assigned.
- Dihydroxyvoriconazole [extracellular space] <=> Dihydroxyvoriconazole [periplasm]. Dihydroxyvoriconazole diffusion extracellular to periplasm, no gene assigned.
- 2-deoxy-D-ribose [extracellular space] <=> 2-deoxy-D-ribose [periplasm]. 2-deoxy-D-ribose diffusion extracellular to periplasm, no gene assigned.
- ATP [cytosol] + 2-deoxy-D-ribose [periplasm] + Water [cytosol] => ADP [cytosol] + 2-deoxy-D-ribose [cytosol] + proton [cytosol] + hydrogenphosphate [cytosol]. Deoxyribose transport via ABC system, periplasmatic, no gene assigned.
- Deoxyuridine [extracellular space] <=> Deoxyuridine [periplasm]. Deoxyuridine diffusion extracellular to periplasm, no gene assigned.
- Deoxyuridine [periplasm] + proton [periplasm] => Deoxyuridine [cytosol] + proton [cytosol]. deoxyuridine transport in via proton symport, periplasmatic, no gene assigned.
- Dextrorphan O-Glucuronide [extracellular space] <=> Dextrorphan O-Glucuronide [periplasm]. Dextrorphan O-Glucuronide diffusion extracellular to periplasm, no gene assigned.
- Dextrorphan O-Glucuronide [periplasm] + proton [periplasm] => Dextrorphan O-Glucuronide [cytosol] + proton [cytosol]. Glucuronate transport in via proton symport Dextrorphan O-Glucuronide, periplasmatic, no gene assigned.
- Dextrorphan [cytosol] => Dextrorphan [periplasm]. beta-glucuronidase reaction product export Dextrorphan, periplasmatic, no gene assigned.
- Dextrorphan [extracellular space] <=> Dextrorphan [periplasm]. Dextrorphan diffusion extracellular to periplasm, no gene assigned.
- Efavirenz Glucuronide [extracellular space] <=> Efavirenz Glucuronide [periplasm]. Efavirenz Glucuronide diffusion extracellular to periplasm, no gene assigned.
- Efavirenz Glucuronide [periplasm] + proton [periplasm] => Efavirenz Glucuronide [cytosol] + proton [cytosol]. Glucuronate transport in via proton symport Efavirenz Glucuronide, periplasmatic, no gene assigned.
- Efavirenz [cytosol] => Efavirenz [periplasm]. beta-glucuronidase reaction product export Efavirenz, periplasmatic, no gene assigned.
- Efavirenz [extracellular space] <=> Efavirenz [periplasm]. Efavirenz diffusion extracellular to periplasm, no gene assigned.
- Eltrombopag Glucuronide (M2) [extracellular space] <=> Eltrombopag Glucuronide (M2) [periplasm]. Eltrombopag Glucuronide (M2) diffusion extracellular to periplasm, no gene assigned.
- Eltrombopag Glucuronide (M2) [periplasm] + proton [periplasm] => Eltrombopag Glucuronide (M2) [cytosol] + proton [cytosol]. Glucuronate transport in via proton symport Eltrombopag Glucuronide (M2), periplasmatic, no gene assigned.
- Eltrombopag M3 (Glucuronide Conjugate) [extracellular space] <=> Eltrombopag M3 (Glucuronide Conjugate) [periplasm]. Eltrombopag M3 (Glucuronide Conjugate) diffusion extracellular to periplasm, no gene assigned.
- Eltrombopag M3 (Glucuronide Conjugate) [periplasm] + proton [periplasm] => Eltrombopag M3 (Glucuronide Conjugate) [cytosol] + proton [cytosol]. Glucuronate transport in via proton symport Eltrombopag M3 (Glucuronide Conjugate), periplasmatic, no gene assigned.
- Eltrombopag M4 (Glucuronide Conjugate) [extracellular space] <=> Eltrombopag M4 (Glucuronide Conjugate) [periplasm]. Eltrombopag M4 (Glucuronide Conjugate) diffusion extracellular to periplasm, no gene assigned.
- Eltrombopag M4 (Glucuronide Conjugate) [periplasm] + proton [periplasm] => Eltrombopag M4 (Glucuronide Conjugate) [cytosol] + proton [cytosol]. Glucuronate transport in via proton symport Eltrombopag M4 (Glucuronide Conjugate), periplasmatic, no gene assigned.
- Eltrombopag [cytosol] => Eltrombopag [periplasm]. beta-glucuronidase reaction product export Eltrombopag, periplasmatic, no gene assigned.
- Eltrombopag [extracellular space] <=> Eltrombopag [periplasm]. Eltrombopag diffusion extracellular to periplasm, no gene assigned.
- 17beta-estradiol 3-glucosiduronic acid [extracellular space] <=> 17beta-estradiol 3-glucosiduronic acid [periplasm]. 17beta-estradiol 3-glucosiduronic acid diffusion extracellular to periplasm, no gene assigned.
- 17beta-estradiol 3-glucosiduronic acid [periplasm] + proton [periplasm] => 17beta-estradiol 3-glucosiduronic acid [cytosol] + proton [cytosol]. Glucuronate transport in via proton symport estradiol-17-glucuronide, periplasmatic, no gene assigned.
- Estradiol c [cytosol] => Estradiol c [periplasm]. beta-glucuronidase reaction product export estradiol, periplasmatic, no gene assigned.
- Estradiol c [extracellular space] <=> Estradiol c [periplasm]. estradiol diffusion extracellular to periplasm, no gene assigned.
- 16-Glucuronide-estriol [extracellular space] <=> 16-Glucuronide-estriol [periplasm]. 16-Glucuronide-estriol diffusion extracellular to periplasm, no gene assigned.
- 16-Glucuronide-estriol [periplasm] + proton [periplasm] => 16-Glucuronide-estriol [cytosol] + proton [cytosol]. Glucuronate transport in via proton symport estriol-16-glucuronide, periplasmatic, no gene assigned.
- Estriol c [cytosol] => Estriol c [periplasm]. beta-glucuronidase reaction product export estriol, periplasmatic, no gene assigned.
- Estriol c [extracellular space] <=> Estriol c [periplasm]. estriol diffusion extracellular to periplasm, no gene assigned.
- estrone 3-glucosiduronic acid [extracellular space] <=> estrone 3-glucosiduronic acid [periplasm]. estrone 3-glucosiduronic acid diffusion extracellular to periplasm, no gene assigned.
- estrone 3-glucosiduronic acid [periplasm] + proton [periplasm] => estrone 3-glucosiduronic acid [cytosol] + proton [cytosol]. Glucuronate transport in via proton symport Estrone-3-glucuronide, periplasmatic, no gene assigned.
- Estrone cytosol [extracellular space] <=> Estrone cytosol [periplasm]. estrone diffusion extracellular to periplasm, no gene assigned.
- Estrone cytosol [cytosol] => Estrone cytosol [periplasm]. beta-glucuronidase reaction product export estrone, periplasmatic, no gene assigned.
- Ethanolamine [extracellular space] <=> Ethanolamine [periplasm]. etha[c] diffusion extracellular to periplasm, no gene assigned.
- Ethanolamine [periplasm] + proton [periplasm] => Ethanolamine [cytosol] + proton [cytosol]. Ethanolamine transport in via proton symport, periplasmatic, no gene assigned.
- ethanesulfonate [extracellular space] <=> ethanesulfonate [periplasm]. ethanesulfonate diffusion extracellular to periplasm, no gene assigned.
- ATP [cytosol] + ethanesulfonate [periplasm] + Water [cytosol] => ADP [cytosol] + ethanesulfonate [cytosol] + proton [cytosol] + hydrogenphosphate [cytosol]. ethanesulfonate transport via ABC system, periplasmatic, no gene assigned.
- Ethanol [extracellular space] <=> Ethanol [periplasm]. ethanol diffusion extracellular to periplasm, no gene assigned.
- Ethanol [periplasm] + proton [periplasm] <=> Ethanol [cytosol] + proton [cytosol]. ethanol reversible transport via proton symport, periplasmatic, no gene assigned.
- Ezetimibe Glucuronide [extracellular space] <=> Ezetimibe Glucuronide [periplasm]. Ezetimibe Glucuronide diffusion extracellular to periplasm, no gene assigned.
- Ezetimibe Glucuronide [periplasm] + proton [periplasm] => Ezetimibe Glucuronide [cytosol] + proton [cytosol]. Glucuronate transport in via proton symport Ezetimibe Glucuronide, periplasmatic, no gene assigned.
- Ezetimibe [cytosol] => Ezetimibe [periplasm]. beta-glucuronidase reaction product export Ezetimibe, periplasmatic, no gene assigned.
- Ezetimibe [extracellular space] <=> Ezetimibe [periplasm]. Ezetimibe diffusion extracellular to periplasm, no gene assigned.
- formaldehyde [extracellular space] <=> formaldehyde [periplasm]. formaldehyde diffusion extracellular to periplasm, no gene assigned.
- formaldehyde [periplasm] <=> formaldehyde [cytosol]. Free Diffusion, periplasmatic, no gene assigned.
- 5-Fluorocytosine [extracellular space] <=> 5-Fluorocytosine [periplasm]. 5-Fluorocytosine diffusion extracellular to periplasm, no gene assigned.
- 5-Fluorocytosine [periplasm] <=> 5-Fluorocytosine [cytosol]. 5-fluorocytosine transport via Faciliated Diffusion, periplasmatic, no gene assigned.
- Fe2+ [extracellular space] <=> Fe2+ [periplasm]. Fe2+ diffusion extracellular to periplasm, no gene assigned.
- ATP [cytosol] + Fe2+ [periplasm] + Water [cytosol] => ADP [cytosol] + Fe2+ [cytosol] + proton [cytosol] + hydrogenphosphate [cytosol]. iron (II) transport via ABC system, periplasmatic, no gene assigned.
- Fe3+ [extracellular space] <=> Fe3+ [periplasm]. Fe3+ diffusion extracellular to periplasm, no gene assigned.
- ATP [cytosol] + Fe3+ [periplasm] + Water [cytosol] => ADP [cytosol] + Fe3+ [cytosol] + proton [cytosol] + hydrogenphosphate [cytosol]. iron (III) transport via ABC system, periplasmatic (EC 3.6.3.30), no gene assigned.
- Fe3+ [periplasm] => Fe3+ [cytosol]. iron III transport, periplasmatic, no gene assigned.
- Ferrichrome [extracellular space] <=> Ferrichrome [periplasm]. Ferrichrome diffusion extracellular to periplasm, no gene assigned.
- ATP [cytosol] + Ferrichrome [periplasm] + Water [cytosol] => ADP [cytosol] + Ferrichrome [cytosol] + proton [cytosol] + hydrogenphosphate [cytosol]. Ferrichrome transport via ABC module, periplasmatic (EC 3.6.3.34), no gene assigned.
- Folate [cytosol] => Folate [periplasm]. Folate secretion, periplasmatic, no gene assigned.
- Folate [extracellular space] <=> Folate [periplasm]. Folate diffusion extracellular to periplasm, no gene assigned.
- Formate [extracellular space] <=> Formate [periplasm]. Formate diffusion extracellular to periplasm, no gene assigned.
- Formate [periplasm] + proton [periplasm] <=> Formate [cytosol] + proton [cytosol]. formate transport in via proton symport, periplasmatic, no gene assigned.
- D-Fructuronate [extracellular space] <=> D-Fructuronate [periplasm]. D-Fructuronate diffusion extracellular to periplasm, no gene assigned.
- D-Fructuronate [periplasm] + proton [periplasm] <=> D-Fructuronate [cytosol] + proton [cytosol]. D-fructuronate transport via proton symport, reversible, periplasmatic, no gene assigned.
- D-Fructose [extracellular space] <=> D-Fructose [periplasm]. D-Fructose diffusion extracellular to periplasm, no gene assigned.
- D-Fructose [periplasm] + Phosphoenolpyruvate [cytosol] => D-Fructose 1-phosphate [cytosol] + Pyruvate [cytosol]. D-fructose transport via PEP:Pyr PTS, periplasmatic, no gene assigned.
- L-Fucose 1-phosphate [extracellular space] <=> L-Fucose 1-phosphate [periplasm]. L-Fucose 1-phosphate diffusion extracellular to periplasm, no gene assigned.
- L-Fucose 1-phosphate [periplasm] + 2 hydrogenphosphate [cytosol] <=> L-Fucose 1-phosphate [cytosol] + 2 hydrogenphosphate [periplasm]. Fucose 1-phosphate transport via phosphate antiport, periplasmatic, no gene assigned.
- Fumarate [extracellular space] <=> Fumarate [periplasm]. Fumarate diffusion extracellular to periplasm, no gene assigned.
- Fumarate [periplasm] + 2 proton [periplasm] => Fumarate [cytosol] + 2 proton [cytosol]. Fumarate transport via proton symport (2 H), periplasmatic, no gene assigned.
- Fumarate [cytosol] <=> Fumarate [periplasm]. Fumarate transport via diffusion, periplasmatic, no gene assigned.
- Fumarate [periplasm] + proton [periplasm] => Fumarate [cytosol] + proton [cytosol]. fumarate irreversible transport via symport, periplasmatic, no gene assigned.
- fluvstatin-glucuronide [extracellular space] <=> fluvstatin-glucuronide [periplasm]. fluvstatin-glucuronide diffusion extracellular to periplasm, no gene assigned.
- fluvstatin-glucuronide [periplasm] + proton [periplasm] => fluvstatin-glucuronide [cytosol] + proton [cytosol]. Glucuronate transport in via proton symport fluvstatin-glucuronide, periplasmatic, no gene assigned.
- des-isopropyl-dihydro-fluvastatin-tetranor-glucuronide [extracellular space] <=> des-isopropyl-dihydro-fluvastatin-tetranor-glucuronide [periplasm]. des-isopropyl-dihydro-fluvastatin-tetranor-glucuronide diffusion extracellular to periplasm, no gene assigned.
- des-isopropyl-dihydro-fluvastatin-tetranor-glucuronide [periplasm] + proton [periplasm] => des-isopropyl-dihydro-fluvastatin-tetranor-glucuronide [cytosol] + proton [cytosol]. Glucuronate transport in via proton symport des-isopropyl-dihydro-fluvastatin-tetranor-glucuronide, periplasmatic, no gene assigned.
- des-isopropyl-dihydro-fluvastatin-tetranor [cytosol] => des-isopropyl-dihydro-fluvastatin-tetranor [periplasm]. beta-glucuronidase reaction product export des-isopropyl-dihydro-fluvastatin-tetranor, periplasmatic, no gene assigned.
- des-isopropyl-dihydro-fluvastatin-tetranor [extracellular space] <=> des-isopropyl-dihydro-fluvastatin-tetranor [periplasm]. des-isopropyl-dihydro-fluvastatin-tetranor diffusion extracellular to periplasm, no gene assigned.
- fluvastatin [cytosol] => fluvastatin [periplasm]. beta-glucuronidase reaction product export fluvastatin, periplasmatic, no gene assigned.
- fluvastatin [extracellular space] <=> fluvastatin [periplasm]. fluvastatin diffusion extracellular to periplasm, no gene assigned.
- D-Glucose 6-phosphate [extracellular space] <=> D-Glucose 6-phosphate [periplasm]. D-Glucose 6-phosphate diffusion extracellular to periplasm, no gene assigned.
- D-Glucose 6-phosphate [periplasm] + 2 hydrogenphosphate [cytosol] => D-Glucose 6-phosphate [cytosol] + 2 hydrogenphosphate [periplasm]. Glucose-6-phosphate transport via phosphate antiport, periplasmatic, no gene assigned.
- D-Galactonate [extracellular space] <=> D-Galactonate [periplasm]. D-Galactonate diffusion extracellular to periplasm, no gene assigned.
- D-Galactonate [periplasm] + proton [periplasm] <=> D-Galactonate [cytosol] + proton [cytosol]. D-galactonate transport via proton symport, reversible, periplasmatic, no gene assigned.
- D-Galactarate [extracellular space] <=> D-Galactarate [periplasm]. D-Galactarate diffusion extracellular to periplasm, no gene assigned.
- D-Galactarate [periplasm] + proton [periplasm] <=> D-Galactarate [cytosol] + proton [cytosol]. galactarate transport in via proton symport, periplasmatic, no gene assigned.
- galactitol [extracellular space] <=> galactitol [periplasm]. galactitol diffusion extracellular to periplasm, no gene assigned.
- galactitol [periplasm] + Phosphoenolpyruvate [cytosol] => Galactitol 1-phosphate [cytosol] + Pyruvate [cytosol]. Galactitol transport via PEP:Pyr PTS, periplasmatic, no gene assigned.
- D-Galacturonate [cytosol] + proton [cytosol] <=> D-Galacturonate [periplasm] + proton [periplasm]. galacturonate transport in via proton symport, periplasmatic, no gene assigned.
- D-Galacturonate [extracellular space] <=> D-Galacturonate [periplasm]. D-Galacturonate diffusion extracellular to periplasm, no gene assigned.
- D-Galactose [extracellular space] <=> D-Galactose [periplasm]. D-Galactose diffusion extracellular to periplasm, no gene assigned.
- ATP [cytosol] + D-Galactose [periplasm] + Water [cytosol] => ADP [cytosol] + D-Galactose [cytosol] + proton [cytosol] + hydrogenphosphate [cytosol]. D-galactose transport via ABC system, periplasmatic (EC 3.6.3.17), no gene assigned.
- D-Galactose [periplasm] <=> D-Galactose [cytosol]. Galactose Transport (Uniport), periplasmatic, no gene assigned.
- D-Galactose [periplasm] + 2 proton [periplasm] => D-Galactose [cytosol] + 2 proton [cytosol]. D-Galactose Transport via Proton Symport, periplasmatic, no gene assigned.
- D-Glucosamine [extracellular space] <=> D-Glucosamine [periplasm]. D-Glucosamine diffusion extracellular to periplasm, no gene assigned.
- D-Glucosamine [periplasm] + Phosphoenolpyruvate [cytosol] => D-Glucosamine 6-phosphate [cytosol] + Pyruvate [cytosol]. D-glucosamine transport via PEP:Pyr PTS, periplasmatic, no gene assigned.
- gamma-butyrobetaine [cytosol] => gamma-butyrobetaine [periplasm]. gamma-butyrobetaine transport, periplasmatic, no gene assigned.
- glycocholate [extracellular space] <=> glycocholate [periplasm]. Glycocholate diffusion extracellular to periplasm, no gene assigned.
- glucuronide-conjugate of 3-methoxy-acetaminophen [extracellular space] <=> glucuronide-conjugate of 3-methoxy-acetaminophen [periplasm]. glucuronide-conjugate of 3-methoxy-acetaminophen diffusion extracellular to periplasm, no gene assigned.
- glucuronide-conjugate of 3-methoxy-acetaminophen [periplasm] + proton [periplasm] => glucuronide-conjugate of 3-methoxy-acetaminophen [cytosol] + proton [cytosol]. Glucuronate transport in via proton symport glucuronide-conjugate of 3-methoxy-acetaminophen, periplasmatic, no gene assigned.
- D-gluconate [extracellular space] <=> D-gluconate [periplasm]. D-gluconate diffusion extracellular to periplasm, no gene assigned.
- D-gluconate [periplasm] + proton [periplasm] <=> D-gluconate [cytosol] + proton [cytosol]. D-gluconate transport via proton symport, reversible, periplasmatic, no gene assigned.
- D-glucarate(2-) [extracellular space] <=> D-glucarate(2-) [periplasm]. D-glucarate(2-) diffusion extracellular to periplasm, no gene assigned.
- D-glucarate(2-) [periplasm] + proton [periplasm] <=> D-glucarate(2-) [cytosol] + proton [cytosol]. glucarate transport in via proton symport, periplasmatic, no gene assigned.
- D-glucuronate [extracellular space] <=> D-glucuronate [periplasm]. D-glucuronate diffusion extracellular to periplasm, no gene assigned.
- D-glucuronate [periplasm] + proton [periplasm] <=> D-glucuronate [cytosol] + proton [cytosol]. glucuronate transport in via proton symport, periplasmatic, no gene assigned.
- D-glucose [extracellular space] <=> D-glucose [periplasm]. D-glucose diffusion extracellular to periplasm, no gene assigned.
- ATP [cytosol] + D-glucose [periplasm] + Water [cytosol] => ADP [cytosol] + D-glucose [cytosol] + proton [cytosol] + hydrogenphosphate [cytosol]. D-glucose transport via ABC system, periplasmatic (EC 3.6.3.17), no gene assigned.
- D-glucose [periplasm] + Phosphoenolpyruvate [cytosol] => D-Glucose 6-phosphate [cytosol] + Pyruvate [cytosol]. D-glucose transport via PEP:Pyr PTS, periplasmatic, no gene assigned.
- D-glucose [periplasm] + proton [periplasm] => D-glucose [cytosol] + proton [cytosol]. D-glucose transport in via proton symport, periplasmatic, no gene assigned.
- L-glutamine [extracellular space] <=> L-glutamine [periplasm]. L-glutamine diffusion extracellular to periplasm, no gene assigned.
- ATP [cytosol] + L-glutamine [periplasm] + Water [cytosol] => ADP [cytosol] + L-glutamine [cytosol] + proton [cytosol] + hydrogenphosphate [cytosol]. L-glutamine transport via ABC system, periplasmatic (EC 3.6.3.21), no gene assigned.
- L-glutamine [periplasm] + proton [periplasm] <=> L-glutamine [cytosol] + proton [cytosol]. L-glutamine reversible transport via proton symport, periplasmatic, no gene assigned.
- Galantamine Glucuronide [extracellular space] <=> Galantamine Glucuronide [periplasm]. Galantamine Glucuronide diffusion extracellular to periplasm, no gene assigned.
- Galantamine Glucuronide [periplasm] + proton [periplasm] => Galantamine Glucuronide [cytosol] + proton [cytosol]. Glucuronate transport in via proton symport Galantamine Glucuronide, periplasmatic, no gene assigned.
- Galantamine [cytosol] => Galantamine [periplasm]. beta-glucuronidase reaction product export Galantamine, periplasmatic, no gene assigned.
- Galantamine [extracellular space] <=> Galantamine [periplasm]. Galantamine diffusion extracellular to periplasm, no gene assigned.
- L-glutamate [extracellular space] <=> L-glutamate [periplasm]. L-glutamate diffusion extracellular to periplasm, no gene assigned.
- ATP [cytosol] + L-glutamate [periplasm] + Water [cytosol] => ADP [cytosol] + L-glutamate [cytosol] + proton [cytosol] + hydrogenphosphate [cytosol]. L-glutamate transport via ABC system, periplasmatic (EC 3.6.3.21), no gene assigned.
- L-glutamate [periplasm] + proton [periplasm] => L-glutamate [cytosol] + proton [cytosol]. L-glutamate transport in via proton symport, periplasmatic, no gene assigned.
- L-glutamate [periplasm] + Sodium [periplasm] => L-glutamate [cytosol] + Sodium [cytosol]. Major Facilitator (Mfs) Tcdb:2.A.18.6.3, periplasmatic, no gene assigned.
- Glycyl-L-asparagine [extracellular space] <=> Glycyl-L-asparagine [periplasm]. Glycyl-L-asparagine diffusion extracellular to periplasm, no gene assigned.
- ATP [cytosol] + Glycyl-L-asparagine [periplasm] + Water [cytosol] => ADP [cytosol] + Glycyl-L-asparagine [cytosol] + proton [cytosol] + hydrogenphosphate [cytosol]. Glycyl-L-asparagine transport via ABC system, periplasmatic, no gene assigned.
- Glycyl-L-aspartate [extracellular space] <=> Glycyl-L-aspartate [periplasm]. Glycyl-L-aspartate diffusion extracellular to periplasm, no gene assigned.
- ATP [cytosol] + Glycyl-L-aspartate [periplasm] + Water [cytosol] => ADP [cytosol] + Glycyl-L-aspartate [cytosol] + proton [cytosol] + hydrogenphosphate [cytosol]. Glycyl-L-aspartate transport via ABC system, periplasmatic, no gene assigned.
- glycine betaine [extracellular space] <=> glycine betaine [periplasm]. glycine betaine diffusion extracellular to periplasm, no gene assigned.